# Glycine, serine and threonine metabolism - Escherichia coli UMNK88 (ETEC, porcine)
KEGG pathway eun00260
Organism: Escherichia coli UMNK88 (ETEC, porcine) (Prokaryotes > Bacteria > Enterobacteria > Escherichia)
The steps and any description are KEGG's general ones. This genome's genes are matched to them by orthology.
Class: Metabolism > Amino acid metabolism

Threonine biosynthesis, aspartate => homoserine => threonine (module M00018, complete in this genome):
Step 1: L-Aspartate => 4-Phospho-L-aspartate. ATP + L-Aspartate <=> ADP + 4-Phospho-L-aspartate (R00480, EC 2.7.2.4). Catalysed by aspartate kinase: UMNK88_4876; bifunctional aspartokinase / homoserine dehydrogenase 1: UMNK88_1; bifunctional aspartokinase / homoserine dehydrogenase 2: UMNK88_4778.
Step 2: 4-Phospho-L-aspartate => L-Aspartate 4-semialdehyde. L-Aspartate 4-semialdehyde + Orthophosphate + NADP+ <=> 4-Phospho-L-aspartate + NADPH + H+ (R02291, EC 1.2.1.11). Catalysed by aspartate-semialdehyde dehydrogenase: asd (UMNK88_4203).
Step 3: L-Aspartate 4-semialdehyde <=> L-Homoserine. L-Homoserine + NAD+ <=> L-Aspartate 4-semialdehyde + NADH + H+ (R01773, EC 1.1.1.3). Catalysed by bifunctional aspartokinase / homoserine dehydrogenase 1: UMNK88_1; bifunctional aspartokinase / homoserine dehydrogenase 2: UMNK88_4778. Alternatively: L-Homoserine + NADP+ <=> L-Aspartate 4-semialdehyde + NADPH + H+ (R01775, EC 1.1.1.3). Catalysed by bifunctional aspartokinase / homoserine dehydrogenase 1: UMNK88_1; bifunctional aspartokinase / homoserine dehydrogenase 2: UMNK88_4778.
Step 4: L-Homoserine => O-Phospho-L-homoserine. ATP + L-Homoserine <=> ADP + O-Phospho-L-homoserine (R01771, EC 2.7.1.39). Catalysed by homoserine kinase: thrB (UMNK88_2).
Step 5: O-Phospho-L-homoserine => L-Threonine. O-Phospho-L-homoserine + H2O <=> L-Threonine + Orthophosphate (R01466, EC 4.2.3.1). Catalysed by threonine synthase: thrC (UMNK88_3).

Serine biosynthesis, glycerate-3P => serine (module M00020, complete in this genome):
Step 1: 3-Phospho-D-glycerate <=> 3-Phosphonooxypyruvate. 3-Phospho-D-glycerate + NAD+ <=> 3-Phosphonooxypyruvate + NADH + H+ (R01513, EC 1.1.1.95). Catalysed by D-3-phosphoglycerate dehydrogenase / 2-oxoglutarate reductase: UMNK88_3607.
Step 2: 3-Phosphonooxypyruvate <=> O-Phospho-L-serine. O-Phospho-L-serine + 2-Oxoglutarate <=> 3-Phosphonooxypyruvate + L-Glutamate (R04173, EC 2.6.1.52). Catalysed by phosphoserine aminotransferase: serC (UMNK88_1059).
Step 3: O-Phospho-L-serine => L-Serine. O-Phospho-L-serine + H2O <=> L-Serine + Orthophosphate (R00582, EC 3.1.3.3). Catalysed by phosphoserine phosphatase: serB (UMNK88_5307).

Betaine biosynthesis, choline => betaine (module M00555, complete in this genome):
Step 1: Choline => Betaine aldehyde. Choline + Acceptor <=> Betaine aldehyde + Reduced acceptor (R01025, EC 1.1.99.1). Catalysed by choline dehydrogenase: betA (UMNK88_358).
Step 2: Betaine aldehyde => Betaine. Betaine aldehyde + NAD+ + H2O <=> Betaine + NADH + 2 H+ (R02565, EC 1.2.1.8). Catalysed by betaine-aldehyde dehydrogenase: betB (UMNK88_359). Alternatively: Betaine aldehyde + NADP+ + H2O <=> Betaine + NADPH + 2 H+ (R02566, EC 1.2.1.8). Catalysed by betaine-aldehyde dehydrogenase: betB.

Glycine cleavage system (module M00621, complete in this genome):
Step 1: Glycine + Lipoylprotein <=> [Protein]-S8-aminomethyldihydrolipoyllysine + CO2 (R03425, EC 1.4.4.2). Catalysed by glycine cleavage system P protein (glycine dehydrogenase): gcvP (UMNK88_3597).
Step 2: [Protein]-S8-aminomethyldihydrolipoyllysine + Tetrahydrofolate <=> Dihydrolipoylprotein + 5,10-Methylenetetrahydrofolate + Ammonia (R04125, EC 2.1.2.10). Catalysed by glycine cleavage system T protein (aminomethyltransferase): gcvT (UMNK88_3599).
Step 3: Dihydrolipoylprotein => Lipoylprotein. Dihydrolipoylprotein + NAD+ <=> Lipoylprotein + NADH + H+ (R03815, EC 1.8.1.4). Catalysed by dihydrolipoyl dehydrogenase: lpdA (UMNK88_114).
Step 4: From the substrate of step 2: Glycine + Tetrahydrofolate => Ammonia + 5,10-Methylenetetrahydrofolate. Glycine + Tetrahydrofolate + NAD+ <=> 5,10-Methylenetetrahydrofolate + Ammonia + CO2 + NADH + H+ (R01221, EC 1.4.1.27). Catalysed by glycine cleavage system P protein (glycine dehydrogenase): gcvP; dihydrolipoyl dehydrogenase: lpdA; glycine cleavage system T protein (aminomethyltransferase): gcvT; glycine cleavage system H protein: gcvH (UMNK88_3598).

Further reactions:
  Glycine <=> L-Serine. 5,10-Methylenetetrahydrofolate + Glycine + H2O <=> Tetrahydrofolate + L-Serine (R00945, EC 2.1.2.1). Catalysed by glycine hydroxymethyltransferase: UMNK88_3204.
  L-Serine => Pyruvate. L-Serine <=> Pyruvate + Ammonia (R00220, EC 4.3.1.17, 4.3.1.19). Catalysed by L-serine dehydratase: sdaA (UMNK88_3482), sdaA (UMNK88_2284), UMNK88_3867; threonine dehydratase: ilvA (UMNK88_4582), UMNK88_3872.
  L-Threonine <=> Glycine. L-Threonine <=> Glycine + Acetaldehyde (R00751, EC 4.1.2.48). Catalysed by threonine aldolase: UMNK88_966.
  Glycine <=> L-2-Amino-3-oxobutanoic acid. Acetyl-CoA + Glycine <=> CoA + L-2-Amino-3-oxobutanoic acid (R00371, EC 2.3.1.29). Catalysed by glycine C-acetyltransferase: kbl (UMNK88_4404).
  Aminoacetone => Methylglyoxal. Aminoacetone + H2O + Oxygen <=> Methylglyoxal + Ammonia + Hydrogen peroxide (R02529, EC 1.4.3.21). Catalysed by primary-amine oxidase: UMNK88_1793.
  Glycine <=> L-Allothreonine. L-Allothreonine <=> Glycine + Acetaldehyde (R06171, EC 4.1.2.48). Catalysed by threonine aldolase: UMNK88_966.
  L-Allothreonine => L-2-Amino-3-oxobutanoic acid. L-Allothreonine + NADP+ <=> L-2-Amino-3-oxobutanoic acid + NADPH + H+ (R10851, EC 1.1.1.381). Catalysed by 3-hydroxy acid dehydrogenase / malonic semialdehyde reductase: UMNK88_1966.
  L-Threonine => 2-Oxobutanoate. L-Threonine <=> 2-Oxobutanoate + Ammonia (R00996, EC 4.3.1.19). Catalysed by threonine dehydratase: ilvA, UMNK88_3872.
  L-Threonine => L-2-Amino-3-oxobutanoic acid. L-Threonine + NAD+ <=> L-2-Amino-3-oxobutanoic acid + NADH + H+ (R01465, EC 1.1.1.103). Catalysed by threonine 3-dehydrogenase: tdh (UMNK88_4403).
  L-Serine <=> D-Serine (R00589, EC 5.1.1.10). Catalysed by amino-acid racemase: UMNK88_3524.
  D-Serine <=> Pyruvate. D-Serine <=> Pyruvate + Ammonia (R00221, EC 4.3.1.18). Catalysed by D-serine dehydratase: dsdA (UMNK88_2964).
  L-Serine => Phosphatidylserine. CDP-diacylglycerol + L-Serine <=> CMP + Phosphatidylserine (R01800, EC 2.7.8.8). Catalysed by CDP-diacylglycerol---serine O-phosphatidyltransferase: UMNK88_3238.
  L-Serine => L-Tryptophan. L-Serine + Indoleglycerol phosphate <=> L-Tryptophan + D-Glyceraldehyde 3-phosphate + H2O (R02722, EC 4.2.1.20). Catalysed by tryptophan synthase alpha chain: trpA (UMNK88_1590); tryptophan synthase beta chain: trpB (UMNK88_1591).
  D-Glycerate <=> Hydroxypyruvate. D-Glycerate + NAD+ <=> Hydroxypyruvate + NADH + H+ (R01388, EC 1.1.1.81). Catalysed by glyoxylate/hydroxypyruvate/2-ketogluconate reductase: UMNK88_4336; glyoxylate/hydroxypyruvate reductase: UMNK88_1296.
  D-Glycerate <=> Hydroxypyruvate. D-Glycerate + NADP+ <=> Hydroxypyruvate + NADPH + H+ (R01392, EC 1.1.1.79, 1.1.1.81). Catalysed by glyoxylate/hydroxypyruvate/2-ketogluconate reductase: UMNK88_4336; glyoxylate/hydroxypyruvate reductase: UMNK88_1296.
  D-Glycerate => 2-Phospho-D-glycerate. D-Glycerate + ATP <=> 2-Phospho-D-glycerate + ADP (R08572, EC 2.7.1.165). Catalysed by glycerate 2-kinase: UMNK88_564, UMNK88_3880.
  2-Phospho-D-glycerate <=> 3-Phospho-D-glycerate (R01518, EC 5.4.2.11, 5.4.2.12). Catalysed by 2,3-bisphosphoglycerate-dependent phosphoglycerate mutase: UMNK88_793; 2,3-bisphosphoglycerate-independent phosphoglycerate mutase: gpmI (UMNK88_4399); 2,3-bisphosphoglycerate-dependent phosphoglycerate mutase: UMNK88_5315.

Modules complete in this genome:
  Serine biosynthesis, glycerate-3P => serine (M00020)
  Threonine biosynthesis, aspartate => homoserine => threonine (M00018)
  Betaine biosynthesis, choline => betaine (M00555)
  Glycine cleavage system (M00621)
